# Pathogenic Escherichia coli infection - Escherichia coli O18:K1 PMV-1 (ExPEC)
KEGG pathway ecoi05130
Organism: Escherichia coli O18:K1 PMV-1 (ExPEC) (Prokaryotes > Bacteria > Enterobacteria > Escherichia)
Genes are placed on KEGG's reference pathway by orthology. The organism may not use every step.
Class: Human Diseases > Infectious disease: bacterial

Genes
  gap (ECOPMV1_01564): Glyceraldehyde-3-phosphate dehydrogenase [K00134; EC 1.2.1.12]
  gapA (ECOPMV1_01876): Glyceraldehyde-3-phosphate dehydrogenase A [K00134; EC 1.2.1.12]
